1203593.0 (lanl/friendlyNets): Lysine biosynthesis
Organism: Veillonella sp. HPA0037
14 reactions and 8 genes.
The model file names no subsystems; reactions are grouped by the subsystem or pathway that their identifiers have in BiGG, VMH, KEGG or MetaCyc, so a group may be only a fragment of its pathway.

- Pyruvate + L-Aspartate4-semialdehyde ⇌ (2S,4S)-4-Hydroxy-2,3,4,5-tetrahydrodipicolinate + H2O + H+ in the cytosol. L-aspartate-4-semialdehyde hydro-lyase [adding pyruvate and cyclizing; (2S,4S)-4-hydroxy-2,3,4,5-tetrahydrodipicolinate-forming] (EC 4.3.3.7), encoded by EPD80194.1.
- H2O + NADP + tetrahydrodipicolinate ⇌ NADPH + H+ + (2S,4S)-4-Hydroxy-2,3,4,5-tetrahydrodipicolinate in the cytosol. 2,3,4,5-tetrahydrodipicolinate:NADP+ 4-oxidoreductase, encoded by EPD80192.1.
- H2O + NAD + tetrahydrodipicolinate ⇌ NADH + H+ + (2S,4S)-4-Hydroxy-2,3,4,5-tetrahydrodipicolinate in the cytosol. 2,3,4,5-tetrahydrodipicolinate:NAD+ 4-oxidoreductase (EC 1.17.1.8), encoded by EPD80192.1.
- LL-2,6-Diaminopimelate ⇌ meso-2,6-Diaminopimelate in the cytosol. LL-2,6-Diaminoheptanedioate 2-epimerase (EC 5.1.1.7), encoded by EPD77683.1.
- UDP-N-acetylmuramoyl-L-alanyl-D-glutamate + ATP + meso-2,6-Diaminopimelate → ADP + Phosphate + H+ + UDP-N-acetylmuramoyl-L-alanyl-D-gamma-glutamyl-meso-2-6-diaminopimelate in the cytosol. UDP-N-acetylmuramoyl-L-alanyl-D-glutamate:(L)-meso-2,6-diaminoheptanedioate gamma-ligase (ADP-forming) (EC 6.3.2.13), encoded by EPD80384.1.
- ATP + Ala-Ala + UDP-N-acetylmuramoyl-L-alanyl-D-gamma-glutamyl-meso-2-6-diaminopimelate → ADP + Phosphate + H+ + UDP-N-acetylmuramoyl-L-alanyl-D-glutamyl-6-carboxy-L-lysyl-D-alanyl- D-alanine in the cytosol. UDP-N-acetylmuramoyl-L-alanyl-D-glutamyl-meso-2,6-diaminoheptanedioate:D-alanyl-D-alanine ligase(ADP-forming) (EC 6.3.2.10, 6.3.2.15), encoded by EPD80383.1.
- H2O + NADP + meso-2,6-Diaminopimelate ⇌ L-2-Amino-6-oxopimelate + NADPH + NH3 + H+ in the cytosol. meso-2,6-diaminoheptanedioate:NADP+ oxidoreductase (deaminating) (EC 1.4.1.16), encoded by EPD79324.1.
- L-2-Amino-6-oxopimelate → H2O + H+ + tetrahydrodipicolinate in the cytosol. rxn03012 (EC 3.5.99.-), no gene assigned.
- NADP + tetrahydrodipicolinate ⇌ NADPH + H+ + Dihydrodipicolinate in the cytosol. 2,3,4,5-Tetrahydrodipicolinate:NADP+ oxidoreductase (EC 1.3.1.26), encoded by EPD80192.1.
- H2O + Acetyl-CoA + tetrahydrodipicolinate → CoA + L-2-Acetamido-6-oxopimelate in the cytosol. Acetyl-CoA:L-2,3,4,5-tetrahydrodipicolinate N2-acetyltransferase (EC 2.3.1.89), no gene assigned.
- L-2-Acetamido-6-oxopimelate + L-Glutamate → N-acetyl-LL-2,6-diaminopimelate + 2-Oxoglutarate in the cytosol. Acetyl-L,L-diaminopimelate aminotransferase (EC 2.6.1.-), no gene assigned.
- 2-Oxoglutarate + LL-2,6-Diaminopimelate → tetrahydrodipicolinate + H2O + L-Glutamate + H+ in the cytosol. LL-2,6-diaminoheptanedioate:2-oxoglutarate aminotransferase (EC 2.6.1.83), encoded by EPD79322.1.
- H2O + N-acetyl-LL-2,6-diaminopimelate → Acetate + LL-2,6-Diaminopimelate in the cytosol. N6-Acetyl-LL-2,6-diaminoheptanedioate amidohydrolase (EC 3.5.1.47), no gene assigned.
- H+ + meso-2,6-Diaminopimelate → L-Lysine + CO2 in the cytosol. meso-2,6-diaminoheptanedioate carboxy-lyase (L-lysine-forming) (EC 4.1.1.20), encoded by EPD80297.1.

Genes: EPD77683.1, EPD80384.1, EPD79324.1, EPD80297.1, EPD79322.1, EPD80383.1, EPD80192.1, EPD80194.1